# Cardiolipin Biosynthesis CL(i-12:0/14:0/20:0/a-25:0) (SMP0231035)

Organism: Homo sapiens
Category: Metabolite Pathway / Metabolic

## Description
Cardiolipin (CL) is an important component of the inner mitochondrial membrane where it constitutes about 20% of the total lipid composition. It is essential for the optimal function of numerous enzymes that are involved in mitochondrial energy metabolism (Wikipedia). Cardiolipin biosynthesis occurs mainly in the mitochondria, but there also exists an alternative synthesis route for CDP-diacylglycerol that takes place in the endoplasmic reticulum. This second route may supplement this pathway. All membrane-localized enzymes are coloured dark green in the image. First, dihydroxyacetone phosphate (or glycerone phosphate) from glycolysis is used by the cytosolic enzyme glycerol-3-phosphate dehydrogenase [NAD(+)] to synthesize sn-glycerol 3-phosphate. Second, the mitochondrial outer membrane enzyme glycerol-3-phosphate acyltransferase esterifies an acyl-group to the sn-1 position of sn-glycerol 3-phosphate to form 1-acyl-sn-glycerol 3-phosphate (lysophosphatidic acid or LPA). Third, the enzyme 1-acyl-sn-glycerol-3-phosphate acyltransferase converts LPA into phosphatidic acid (PA or 1,2-diacyl-sn-glycerol 3-phosphate) by esterifying an acyl-group to the sn-2 position of the glycerol backbone. PA is then transferred to the inner mitochondrial membrane to continue cardiolipin synthesis. Fourth, magnesium-dependent phosphatidate cytidylyltransferase catalyzes the conversion of PA into CDP-diacylglycerol. Fifth, CDP-diacylglycerol--glycerol-3-phosphate 3-phosphatidyltransferase synthesizes phosphatidylglycerophosphate (PGP). Sixth, phosphatidylglycerophosphatase and protein-tyrosine phosphatase dephosphorylates PGP to form phosphatidylglycerol (PG). Last, cardiolipin synthase catalyzes the synthesis of cardiolipin by transferring a phosphatidyl group from a second CDP-diacylglycerol to PG. It requires a divalent metal cation cofactor.

## Reactions among these elements
1. Dihydroxyacetone phosphate + NADH => Glycerol 3-phosphate + NAD; enzyme: Glycerol-3-phosphate dehydrogenase [NAD(+)], cytoplasmic (GPD1)
2. Isododecanoyl-CoA + Glycerol 3-phosphate => Coenzyme A + LysoPA(i-12:0/0:0); enzyme: Glycerol-3-phosphate acyltransferase (GPAM)

## Proteins
Glycerol-3-phosphate dehydrogenase [NAD(+)], cytoplasmic (GPD1, P21695); 1-Acyl-sn-glycerol-3-phosphate acyltransferase epsilon (AGPAT5, Q9NUQ2); Phosphatidate cytidylyltransferase 2 (CDS2, O95674); CDP-diacylglycerol--glycerol-3-phosphate 3-phosphatidyltransferase, mitochondrial (PGS1, Q32NB8); Phosphatidylglycerophosphatase and protein-tyrosine phosphatase 1 (PTPMT1, Q8WUK0); Cardiolipin synthase (CRLS1, Q9UJA2); Glycerol-3-phosphate acyltransferase

## Genes in the diagram
GPAM

## Metabolites
Coenzyme A; Cytidine monophosphate; Cytidine triphosphate; Dihydroxyacetone phosphate; Glycerol 3-phosphate; Hydrogen Ion; Isododecanoyl-CoA; LysoPA(i-12:0/0:0); NAD; NADH; PG(16:0/16:0); Phosphate; Pyrophosphate; Tetradecanoyl-CoA ; Water

## References
PMID 16678169, PMID 21173190, PMID 22409430, PMID 16460752, PMID 24549054, PMID 7772607, PMID 14702039, PMID 17974005